205920.11 (emmamglass/PATHGENN): Glutathione metabolism
Organism: Ehrlichia chaffeensis str. Arkansas
4 reactions and 4 genes.
The model file names no subsystems; reactions are grouped by the subsystem or pathway that their identifiers have in BiGG, VMH, KEGG or MetaCyc, so a group may be only a fragment of its pathway.
Gene identifiers with a prefix, such as tid:Thein_1728, appear to be sequence matches in KEGG and can belong to other species.

1. Cytosol Aminopeptidase, EC 3.4.11.1, 3.4.11.2, 3.4.11.23
   R-S-Cysteinylglycine + H2O <-> R-S-Alanine + Glycine  (cytosol)
   Genes: tid:Thein_1728 or ech:ECH_0369

2. Glutathione Synthase, EC 6.3.2.3
   gamma-Glutamylcysteine + ATP + Glycine -> GSH + ADP + Phosphate + H+  (cytosol)
   Genes: ech:ECH_0336

3. L-cysteinylglycine dipeptidase, EC 3.4.11.1, 3.4.11.2, 3.4.11.23
   Cys-Gly + H2O <-> Glycine + L-Cysteine  (cytosol)
   Genes: tid:Thein_1728 or ech:ECH_0369

4. Isocitrate Dehydrogenase (Nadp+), EC 1.1.1.42
   NADP + Isocitrate -> NADPH + CO2 + 2-Oxoglutarate  (cytosol)
   Genes: ech:ECH_1114

Genes: ech:ECH_0336, tid:Thein_1728, ech:ECH_0369, ech:ECH_1114